Pathway: Biosynthesis of secondary metabolites - Pseudomonas denitrificans (nom. rej.) (part 1 of 3)
KEGG pathway pden01110
Organism: Pseudomonas denitrificans (nom. rej.) (Prokaryotes > Bacteria > other Gammaproteobacteria > Halopseudomonas)
Genes are placed on KEGG's reference pathway by orthology. The organism may not use every step.
Class: Pathway map

Valine/isoleucine biosynthesis, pyruvate => valine / 2-oxobutanoate => isoleucine (module M00019, complete in this genome)
(1) Pyruvate <=> (S)-2-Acetolactate. (S)-2-Acetolactate + CO2 <=> 2 Pyruvate (R00226, EC 2.2.1.6). Catalysed by acetolactate synthase I/II/III large subunit: F1C79_15215, F1C79_17605, F1C79_19425; acetolactate synthase I/III small subunit: ilvN (F1C79_19420).
(2) (S)-2-Acetolactate <=> 3-Hydroxy-3-methyl-2-oxobutanoic acid (R05071, EC 1.1.1.86). Catalysed by ketol-acid reductoisomerase: ilvC (F1C79_19415).
(3) 3-Hydroxy-3-methyl-2-oxobutanoic acid <=> (R)-2,3-Dihydroxy-3-methylbutanoate. (R)-2,3-Dihydroxy-3-methylbutanoate + NADP+ <=> 3-Hydroxy-3-methyl-2-oxobutanoic acid + NADPH + H+ (R04440, EC 1.1.1.86). Catalysed by ketol-acid reductoisomerase: ilvC.
- Alternative to steps 2-3: (S)-2-Acetolactate => (R)-2,3-Dihydroxy-3-methylbutanoate. (R)-2,3-Dihydroxy-3-methylbutanoate + NADP+ <=> (S)-2-Acetolactate + NADPH + H+ (R04439, EC 1.1.1.86). Catalysed by ketol-acid reductoisomerase: ilvC.
(4) (R)-2,3-Dihydroxy-3-methylbutanoate <=> 3-Methyl-2-oxobutanoic acid. (R)-2,3-Dihydroxy-3-methylbutanoate <=> 3-Methyl-2-oxobutanoic acid + H2O (R04441, EC 4.2.1.9). Catalysed by dihydroxy-acid dehydratase: ilvD (F1C79_22465).
(5) 3-Methyl-2-oxobutanoic acid <=> L-Valine. L-Valine + 2-Oxoglutarate <=> 3-Methyl-2-oxobutanoic acid + L-Glutamate (R01214, EC 2.6.1.42). Catalysed by branched-chain amino acid aminotransferase: F1C79_28915.
(6) New starting compound: 2-Oxobutanoate <=> (S)-2-Aceto-2-hydroxybutanoate. Pyruvate + 2-Oxobutanoate <=> (S)-2-Aceto-2-hydroxybutanoate + CO2 (R08648, EC 2.2.1.6). Catalysed by acetolactate synthase I/II/III large subunit: F1C79_15215, F1C79_17605, F1C79_19425; acetolactate synthase I/III small subunit: ilvN.
(7) (S)-2-Aceto-2-hydroxybutanoate <=> (R)-3-Hydroxy-3-methyl-2-oxopentanoate (R05069, EC 1.1.1.86). Catalysed by ketol-acid reductoisomerase: ilvC.
(8) (R)-3-Hydroxy-3-methyl-2-oxopentanoate <=> (R)-2,3-Dihydroxy-3-methylpentanoate. (R)-2,3-Dihydroxy-3-methylpentanoate + NADP+ <=> (R)-3-Hydroxy-3-methyl-2-oxopentanoate + NADPH + H+ (R05068, EC 1.1.1.86). Catalysed by ketol-acid reductoisomerase: ilvC.
(9) (R)-2,3-Dihydroxy-3-methylpentanoate <=> (S)-3-Methyl-2-oxopentanoic acid. (R)-2,3-Dihydroxy-3-methylpentanoate <=> (S)-3-Methyl-2-oxopentanoic acid + H2O (R05070, EC 4.2.1.9). Catalysed by dihydroxy-acid dehydratase: ilvD.
(10) (S)-3-Methyl-2-oxopentanoic acid <=> L-Isoleucine. L-Isoleucine + 2-Oxoglutarate <=> (S)-3-Methyl-2-oxopentanoic acid + L-Glutamate (R02199, EC 2.6.1.42). Catalysed by branched-chain amino acid aminotransferase: F1C79_28915.

Histidine biosynthesis, PRPP => histidine (module M00026, complete in this genome)
(1) 5-Phospho-alpha-D-ribose 1-diphosphate <=> 1-(5-Phospho-D-ribosyl)-ATP. 1-(5-Phospho-D-ribosyl)-ATP + Diphosphate <=> ATP + 5-Phospho-alpha-D-ribose 1-diphosphate (R01071, EC 2.4.2.17). Catalysed by ATP phosphoribosyltransferase: F1C79_30645; ATP phosphoribosyltransferase regulatory subunit: F1C79_20930.
(2) 1-(5-Phospho-D-ribosyl)-ATP <=> Phosphoribosyl-AMP. 1-(5-Phospho-D-ribosyl)-ATP + H2O <=> Phosphoribosyl-AMP + Diphosphate (R04035, EC 3.6.1.31). Catalysed by phosphoribosyl-ATP pyrophosphohydrolase: F1C79_26890.
(3) Phosphoribosyl-AMP <=> 5-(5-Phospho-D-ribosylaminoformimino)-1-(5-phosphoribosyl)-imidazole-4-carboxamide. Phosphoribosyl-AMP + H2O <=> 5-(5-Phospho-D-ribosylaminoformimino)-1-(5-phosphoribosyl)-imidazole-4-carboxamide (R04037, EC 3.5.4.19). Catalysed by phosphoribosyl-AMP cyclohydrolase: hisI (F1C79_26895).
(4) 5-(5-Phospho-D-ribosylaminoformimino)-1-(5-phosphoribosyl)-imidazole-4-carboxamide <=> N-(5'-Phospho-D-1'-ribulosylformimino)-5-amino-1-(5''-phospho-D-ribosyl)-4-imidazolecarboxamide (R04640, EC 5.3.1.16). Catalysed by phosphoribosylformimino-5-aminoimidazole carboxamide ribotide isomerase: hisA (F1C79_22015).
(5) N-(5'-Phospho-D-1'-ribulosylformimino)-5-amino-1-(5''-phospho-D-ribosyl)-4-imidazolecarboxamide <=> D-erythro-1-(Imidazol-4-yl)glycerol 3-phosphate. N-(5'-Phospho-D-1'-ribulosylformimino)-5-amino-1-(5''-phospho-D-ribosyl)-4-imidazolecarboxamide + L-Glutamine <=> D-erythro-1-(Imidazol-4-yl)glycerol 3-phosphate + 1-(5'-Phosphoribosyl)-5-amino-4-imidazolecarboxamide + L-Glutamate (R04558, EC 4.3.2.10). Catalysed by imidazole glycerol-phosphate synthase subunit HisF: hisF (F1C79_22010); imidazole glycerol-phosphate synthase subunit HisH: hisH (F1C79_22025).
(6) D-erythro-1-(Imidazol-4-yl)glycerol 3-phosphate <=> 3-(Imidazol-4-yl)-2-oxopropyl phosphate. D-erythro-1-(Imidazol-4-yl)glycerol 3-phosphate <=> 3-(Imidazol-4-yl)-2-oxopropyl phosphate + H2O (R03457, EC 4.2.1.19). Catalysed by imidazoleglycerol-phosphate dehydratase: hisB (F1C79_22030).
(7) 3-(Imidazol-4-yl)-2-oxopropyl phosphate <=> L-Histidinol phosphate. L-Histidinol phosphate + 2-Oxoglutarate <=> 3-(Imidazol-4-yl)-2-oxopropyl phosphate + L-Glutamate (R03243, EC 2.6.1.9). Catalysed by histidinol-phosphate aminotransferase: F1C79_02160, F1C79_30655.
(8) L-Histidinol phosphate <=> L-Histidinol. L-Histidinol phosphate + H2O <=> L-Histidinol + Orthophosphate (R03013, EC 3.1.3.15). Catalysed by histidinol-phosphatase: F1C79_15855, F1C79_22675.
(9) L-Histidinol <=> L-Histidinal. L-Histidinol + NAD+ <=> L-Histidinal + NADH + H+ (R03012, EC 1.1.1.23). Catalysed by histidinol dehydrogenase: hisD (F1C79_30650).
(10) L-Histidinal <=> L-Histidine. L-Histidinal + H2O + NAD+ <=> L-Histidine + NADH + H+ (R01163, EC 1.1.1.23). Catalysed by histidinol dehydrogenase: hisD.

Riboflavin biosynthesis, plants and bacteria, GTP => riboflavin/FMN/FAD (module M00125, complete in this genome)
(1) GTP <=> 2,5-Diamino-6-(5-phospho-D-ribosylamino)pyrimidin-4(3H)-one. GTP + 4 H2O <=> Formate + 2,5-Diamino-6-(5-phospho-D-ribosylamino)pyrimidin-4(3H)-one + 2 Orthophosphate (R00425, EC 3.5.4.25). Catalysed by GTP cyclohydrolase II: ribA (F1C79_28675); 3,4-dihydroxy 2-butanone 4-phosphate synthase / GTP cyclohydrolase II: F1C79_01005, ribB (F1C79_28640).
(2) 2,5-Diamino-6-(5-phospho-D-ribosylamino)pyrimidin-4(3H)-one <=> 5-Amino-6-(5'-phosphoribosylamino)uracil. 2,5-Diamino-6-(5-phospho-D-ribosylamino)pyrimidin-4(3H)-one + H2O <=> 5-Amino-6-(5'-phosphoribosylamino)uracil + Ammonia (R03459, EC 3.5.4.26). Catalysed by diaminohydroxyphosphoribosylaminopyrimidine deaminase / 5-amino-6-(5-phosphoribosylamino)uracil reductase: ribD (F1C79_28630).
(3) 5-Amino-6-(5'-phosphoribosylamino)uracil <=> 5-Amino-6-(5'-phospho-D-ribitylamino)uracil. 5-Amino-6-(5'-phospho-D-ribitylamino)uracil + NADP+ <=> 5-Amino-6-(5'-phosphoribosylamino)uracil + NADPH + H+ (R03458, EC 1.1.1.193). Catalysed by diaminohydroxyphosphoribosylaminopyrimidine deaminase / 5-amino-6-(5-phosphoribosylamino)uracil reductase: ribD.
(4) 5-Amino-6-(5'-phospho-D-ribitylamino)uracil <=> 5-Amino-6-(1-D-ribitylamino)uracil. 5-Amino-6-(5'-phospho-D-ribitylamino)uracil + H2O <=> 5-Amino-6-(1-D-ribitylamino)uracil + Orthophosphate (R07280, EC 3.1.3.104). Catalysed by FMN hydrolase / 5-amino-6-(5-phospho-D-ribitylamino)uracil phosphatase: F1C79_23145.
(5) New starting compound: D-Ribulose 5-phosphate <=> L-3,4-Dihydroxybutan-2-one 4-phosphate. D-Ribulose 5-phosphate <=> L-3,4-Dihydroxybutan-2-one 4-phosphate + Formate (R07281, EC 4.1.99.12). Catalysed by 3,4-dihydroxy 2-butanone 4-phosphate synthase / GTP cyclohydrolase II: F1C79_01005, ribB.
(6) 5-Amino-6-(1-D-ribitylamino)uracil + L-3,4-Dihydroxybutan-2-one 4-phosphate <=> 6,7-Dimethyl-8-(D-ribityl)lumazine. 5-Amino-6-(1-D-ribitylamino)uracil + L-3,4-Dihydroxybutan-2-one 4-phosphate <=> 6,7-Dimethyl-8-(D-ribityl)lumazine + 2 H2O + Orthophosphate (R04457, EC 2.5.1.78). Catalysed by 6,7-dimethyl-8-ribityllumazine synthase: ribE (F1C79_28645).
(7) 6,7-Dimethyl-8-(D-ribityl)lumazine <=> Riboflavin. 2 6,7-Dimethyl-8-(D-ribityl)lumazine <=> Riboflavin + 5-Amino-6-(1-D-ribitylamino)uracil (R00066, EC 2.5.1.9). Catalysed by riboflavin synthase: F1C79_28635.
(8) Riboflavin <=> FMN. ATP + Riboflavin <=> ADP + FMN (R00549, EC 2.7.1.26). Catalysed by riboflavin kinase / FMN adenylyltransferase: ribF (F1C79_29850).
(9) FMN <=> FAD. ATP + FMN <=> Diphosphate + FAD (R00161, EC 2.7.7.2). Catalysed by riboflavin kinase / FMN adenylyltransferase: ribF.

Ubiquinone biosynthesis, prokaryotes, chorismate (+ polyprenyl-PP) => ubiquinol (module M00117, complete in this genome)
(1) Chorismate <=> 4-Hydroxybenzoate. 4-Hydroxybenzoate + Pyruvate <=> Chorismate (R01302, EC 4.1.3.40). Catalysed by chorismate lyase: F1C79_23485.
(2) 4-Hydroxybenzoate + all-trans-Polyprenyl diphosphate <=> 4-Hydroxy-3-polyprenylbenzoate. all-trans-Polyprenyl diphosphate + 4-Hydroxybenzoate <=> 4-Hydroxy-3-polyprenylbenzoate + Diphosphate (R05000, EC 2.5.1.39). Catalysed by 4-hydroxybenzoate polyprenyltransferase: F1C79_23490.
(3) 4-Hydroxy-3-polyprenylbenzoate <=> 2-Polyprenylphenol. 2-Polyprenylphenol + CO2 <=> 4-Hydroxy-3-polyprenylbenzoate (R04985, EC 4.1.1.98). Catalysed by 4-hydroxy-3-polyprenylbenzoate decarboxylase: ubiD (F1C79_26205); flavin prenyltransferase: F1C79_29385.
(4) 2-Polyprenylphenol <=> 2-Polyprenyl-6-hydroxyphenol. 2-Polyprenylphenol + NADPH + H+ + Oxygen <=> 2-Polyprenyl-6-hydroxyphenol + NADP+ + H2O (R08768, EC 1.14.13.240). Catalysed by 2-polyprenylphenol 6-hydroxylase: F1C79_26335.
(5) 2-Polyprenyl-6-hydroxyphenol <=> 2-Polyprenyl-6-methoxyphenol. 2-Polyprenyl-6-hydroxyphenol + S-Adenosyl-L-methionine <=> 2-Polyprenyl-6-methoxyphenol + S-Adenosyl-L-homocysteine (R08769, EC 2.1.1.222). Catalysed by 2-polyprenyl-6-hydroxyphenyl methylase / 3-demethylubiquinone-9 3-methyltransferase: ubiG (F1C79_02125).
(6) 2-Polyprenyl-6-methoxyphenol <=> 2-Methoxy-6-all-trans-polyprenyl-1,4-benzoquinol. 2-Polyprenyl-6-methoxyphenol + Oxygen <=> 2-Methoxy-6-all-trans-polyprenyl-1,4-benzoquinol + H2O (R12658, EC 1.14.13.-). Catalysed by 2-octaprenyl-6-methoxyphenol hydroxylase: ubiH (F1C79_26325).
(7) 2-Methoxy-6-all-trans-polyprenyl-1,4-benzoquinol <=> 5-Methoxy-2-methyl-3-(all-trans-polyprenyl)benzene-1,4-diol. S-Adenosyl-L-methionine + 2-Methoxy-6-all-trans-polyprenyl-1,4-benzoquinol <=> S-Adenosyl-L-homocysteine + 5-Methoxy-2-methyl-3-(all-trans-polyprenyl)benzene-1,4-diol (R09737, EC 2.1.1.201). Catalysed by demethylmenaquinone methyltransferase / 2-methoxy-6-polyprenyl-1,4-benzoquinol methylase: ubiE (F1C79_26910).
(8) 5-Methoxy-2-methyl-3-(all-trans-polyprenyl)benzene-1,4-diol <=> 3-Demethylubiquinol. 5-Methoxy-2-methyl-3-(all-trans-polyprenyl)benzene-1,4-diol + Reduced acceptor + Oxygen <=> 3-Demethylubiquinol + Acceptor + H2O (R12067, EC 1.14.99.60). Catalysed by 3-demethoxyubiquinol 3-hydroxylase: coq7 (F1C79_28075).
(9) 3-Demethylubiquinol <=> Ubiquinol. S-Adenosyl-L-methionine + 3-Demethylubiquinol <=> S-Adenosyl-L-homocysteine + Ubiquinol (R12657, EC 2.1.1.64). Catalysed by 2-polyprenyl-6-hydroxyphenyl methylase / 3-demethylubiquinone-9 3-methyltransferase: ubiG.

Ubiquinone biosynthesis, O2-independent, prokaryotes, chorismate (+ polyprenyl-PP) => ubiquinol (module M00989, complete in this genome)
(1) Chorismate <=> 4-Hydroxybenzoate. Reaction R01302 (F1C79_23485), as in step 1 of module M00117.
(2) 4-Hydroxybenzoate + all-trans-Polyprenyl diphosphate <=> 4-Hydroxy-3-polyprenylbenzoate. Reaction R05000 (F1C79_23490), as in step 2 of module M00117.
(3) 4-Hydroxy-3-polyprenylbenzoate <=> 2-Polyprenylphenol. Reaction R04985 (ubiD, F1C79_29385), as in step 3 of module M00117.
(4) 2-Polyprenylphenol <=> 2-Polyprenyl-6-hydroxyphenol. 2-Polyprenylphenol + Prephenate + Acceptor <=> 2-Polyprenyl-6-hydroxyphenol + Phenylpyruvate + CO2 + Reduced acceptor (R13439, EC 1.97.1.15). Catalysed by 2-(all-trans-polyprenyl)phenol 6-hydroxylase (prephenate) UbiU: F1C79_17880; 2-(all-trans-polyprenyl)phenol 6-hydroxylase (prephenate) UbiV: F1C79_17875.
(5) 2-Polyprenyl-6-hydroxyphenol <=> 2-Polyprenyl-6-methoxyphenol. Reaction R08769 (ubiG), as in step 5 of module M00117.
(6) 2-Polyprenyl-6-methoxyphenol <=> 2-Methoxy-6-all-trans-polyprenyl-1,4-benzoquinol. 2-Polyprenyl-6-methoxyphenol + Prephenate + Acceptor <=> 2-Methoxy-6-all-trans-polyprenyl-1,4-benzoquinol + Phenylpyruvate + CO2 + Reduced acceptor (R13440, EC 1.97.1.15). Catalysed by 2-(all-trans-polyprenyl)phenol 6-hydroxylase (prephenate) UbiU: F1C79_17880; 2-(all-trans-polyprenyl)phenol 6-hydroxylase (prephenate) UbiV: F1C79_17875.
(7) 2-Methoxy-6-all-trans-polyprenyl-1,4-benzoquinol <=> 5-Methoxy-2-methyl-3-(all-trans-polyprenyl)benzene-1,4-diol. Reaction R09737 (ubiE), as in step 7 of module M00117.
(8) 5-Methoxy-2-methyl-3-(all-trans-polyprenyl)benzene-1,4-diol <=> 3-Demethylubiquinol. 5-Methoxy-2-methyl-3-(all-trans-polyprenyl)benzene-1,4-diol + Prephenate + Acceptor <=> 3-Demethylubiquinol + Phenylpyruvate + CO2 + Reduced acceptor (R13441, EC 1.97.1.15). Catalysed by 2-(all-trans-polyprenyl)phenol 6-hydroxylase (prephenate) UbiU: F1C79_17880; 2-(all-trans-polyprenyl)phenol 6-hydroxylase (prephenate) UbiV: F1C79_17875.
(9) 3-Demethylubiquinol <=> Ubiquinol. Reaction R12657 (ubiG), as in step 9 of module M00117.

Shikimate pathway, phosphoenolpyruvate + erythrose-4P => chorismate (module M00022, complete in this genome)
(1) Phosphoenolpyruvate + D-Erythrose 4-phosphate <=> 2-Dehydro-3-deoxy-D-arabino-heptonate 7-phosphate. Phosphoenolpyruvate + D-Erythrose 4-phosphate + H2O <=> 2-Dehydro-3-deoxy-D-arabino-heptonate 7-phosphate + Orthophosphate (R01826, EC 2.5.1.54). Catalysed by 3-deoxy-7-phosphoheptulonate synthase: F1C79_03840, F1C79_13040, F1C79_28505.
(2) 2-Dehydro-3-deoxy-D-arabino-heptonate 7-phosphate <=> 3-Dehydroquinate. 2-Dehydro-3-deoxy-D-arabino-heptonate 7-phosphate <=> 3-Dehydroquinate + Orthophosphate (R03083, EC 4.2.3.4). Catalysed by 3-dehydroquinate synthase: aroB (F1C79_21540).
(3) 3-Dehydroquinate <=> 3-Dehydroshikimate. 3-Dehydroquinate <=> 3-Dehydroshikimate + H2O (R03084, EC 4.2.1.10). Catalysed by 3-dehydroquinate dehydratase II: aroQ (F1C79_07850), aroQ (F1C79_20495).
(4) 3-Dehydroshikimate <=> Shikimate. Shikimate + NADP+ <=> 3-Dehydroshikimate + NADPH + H+ (R02413, EC 1.1.1.25). Catalysed by shikimate dehydrogenase: aroE (F1C79_24790).
(5) Shikimate <=> Shikimate 3-phosphate. ATP + Shikimate <=> ADP + Shikimate 3-phosphate (R02412, EC 2.7.1.71). Catalysed by shikimate kinase: aroK (F1C79_21545).
(6) Shikimate 3-phosphate <=> 5-O-(1-Carboxyvinyl)-3-phosphoshikimate. Phosphoenolpyruvate + Shikimate 3-phosphate <=> Orthophosphate + 5-O-(1-Carboxyvinyl)-3-phosphoshikimate (R03460, EC 2.5.1.19). Catalysed by cyclohexadieny/prephenate dehydrogenase / 3-phosphoshikimate 1-carboxyvinyltransferase: F1C79_02165.
(7) 5-O-(1-Carboxyvinyl)-3-phosphoshikimate <=> Chorismate. 5-O-(1-Carboxyvinyl)-3-phosphoshikimate <=> Chorismate + Orthophosphate (R01714, EC 4.2.3.5). Catalysed by chorismate synthase: aroC (F1C79_03635).

Tryptophan biosynthesis, chorismate => tryptophan (module M00023, complete in this genome)
(1) Chorismate <=> Anthranilate. Chorismate + Ammonia <=> Anthranilate + Pyruvate + H2O (R00985, EC 4.1.3.27). Catalysed by anthranilate synthase component I: F1C79_27640; anthranilate synthase component II: F1C79_28040. Alternatively: Chorismate + L-Glutamine <=> Anthranilate + Pyruvate + L-Glutamate (R00986, EC 4.1.3.27). Catalysed by anthranilate synthase component I: F1C79_27640; anthranilate synthase component II: F1C79_28040.
(2) Anthranilate <=> N-(5-Phospho-D-ribosyl)anthranilate. N-(5-Phospho-D-ribosyl)anthranilate + Diphosphate <=> Anthranilate + 5-Phospho-alpha-D-ribose 1-diphosphate (R01073, EC 2.4.2.18). Catalysed by anthranilate phosphoribosyltransferase: trpD (F1C79_28045).
(3) N-(5-Phospho-D-ribosyl)anthranilate <=> 1-(2-Carboxyphenylamino)-1-deoxy-D-ribulose 5-phosphate (R03509, EC 5.3.1.24). Catalysed by phosphoribosylanthranilate isomerase: F1C79_14095.
(4) 1-(2-Carboxyphenylamino)-1-deoxy-D-ribulose 5-phosphate <=> Indoleglycerol phosphate. 1-(2-Carboxyphenylamino)-1-deoxy-D-ribulose 5-phosphate <=> Indoleglycerol phosphate + CO2 + H2O (R03508, EC 4.1.1.48). Catalysed by indole-3-glycerol phosphate synthase: trpC (F1C79_28050).
(5) Indoleglycerol phosphate <=> L-Tryptophan. L-Serine + Indoleglycerol phosphate <=> L-Tryptophan + D-Glyceraldehyde 3-phosphate + H2O (R02722, EC 4.2.1.20). Catalysed by tryptophan synthase alpha chain: F1C79_24855; tryptophan synthase beta chain: trpB (F1C79_24860).

Threonine biosynthesis, aspartate => homoserine => threonine (module M00018, complete in this genome)
(1) L-Aspartate <=> 4-Phospho-L-aspartate. ATP + L-Aspartate <=> ADP + 4-Phospho-L-aspartate (R00480, EC 2.7.2.4). Catalysed by aspartate kinase: F1C79_02335.
(2) 4-Phospho-L-aspartate <=> L-Aspartate 4-semialdehyde. L-Aspartate 4-semialdehyde + Orthophosphate + NADP+ <=> 4-Phospho-L-aspartate + NADPH + H+ (R02291, EC 1.2.1.11). Catalysed by aspartate-semialdehyde dehydrogenase: asd (F1C79_14120).
(3) L-Aspartate 4-semialdehyde <=> L-Homoserine. L-Homoserine + NAD+ <=> L-Aspartate 4-semialdehyde + NADH + H+ (R01773, EC 1.1.1.3). Catalysed by homoserine dehydrogenase: F1C79_16835. Alternatively: L-Homoserine + NADP+ <=> L-Aspartate 4-semialdehyde + NADPH + H+ (R01775, EC 1.1.1.3). Catalysed by homoserine dehydrogenase: F1C79_16835.
(4) L-Homoserine <=> O-Phospho-L-homoserine. ATP + L-Homoserine <=> ADP + O-Phospho-L-homoserine (R01771, EC 2.7.1.39). Catalysed by phosphoserine / homoserine phosphotransferase: thrH (F1C79_03890).
(5) O-Phospho-L-homoserine <=> L-Threonine. O-Phospho-L-homoserine + H2O <=> L-Threonine + Orthophosphate (R01466, EC 4.2.3.1). Catalysed by threonine synthase: F1C79_16830.

Pantothenate biosynthesis, valine/L-aspartate => pantothenate (module M00119, complete in this genome)
(1) L-Valine <=> 3-Methyl-2-oxobutanoic acid. Reaction R01214 (F1C79_28915), as in step 5 of module M00019.
(2) 3-Methyl-2-oxobutanoic acid <=> 2-Dehydropantoate. 5,10-Methylenetetrahydrofolate + 3-Methyl-2-oxobutanoic acid + H2O <=> Tetrahydrofolate + 2-Dehydropantoate (R01226, EC 2.1.2.11). Catalysed by 3-methyl-2-oxobutanoate hydroxymethyltransferase: panB (F1C79_06725), panB (F1C79_19540).
(3) 2-Dehydropantoate <=> (R)-Pantoate. (R)-Pantoate + NADP+ <=> 2-Dehydropantoate + NADPH + H+ (R02472, EC 1.1.1.169). Catalysed by 2-dehydropantoate 2-reductase: F1C79_03855.
(4) New starting compound: L-Aspartate <=> beta-Alanine. L-Aspartate <=> beta-Alanine + CO2 (R00489, EC 4.1.1.11). Catalysed by aspartate 1-decarboxylase: F1C79_19550.
(5) (R)-Pantoate + beta-Alanine <=> Pantothenate. ATP + (R)-Pantoate + beta-Alanine <=> AMP + Diphosphate + Pantothenate (R02473, EC 6.3.2.1). Catalysed by pantoate--beta-alanine ligase: F1C79_19545.

dTDP-L-Rha biosynthesis, Glc-1P => dTDP-L-Rha (module M00793, complete in this genome)
(1) D-Glucose 1-phosphate <=> dTDP-glucose. dTTP + D-Glucose 1-phosphate <=> Diphosphate + dTDP-glucose (R02328, EC 2.7.7.24). Catalysed by glucose-1-phosphate thymidylyltransferase: rfbA (F1C79_22370), rfbA (F1C79_22920).
(2) dTDP-glucose <=> dTDP-4-oxo-6-deoxy-D-glucose. dTDP-glucose <=> dTDP-4-oxo-6-deoxy-D-glucose + H2O (R06513, EC 4.2.1.46). Catalysed by dTDP-glucose 4,6-dehydratase: rfbB (F1C79_19910), rfbB (F1C79_22360).
(3) dTDP-4-oxo-6-deoxy-D-glucose <=> dTDP-4-dehydro-beta-L-rhamnose (R06514, EC 5.1.3.13). Catalysed by dTDP-4-dehydrorhamnose 3,5-epimerase: rfbC (F1C79_19895), rfbC (F1C79_22375).
(4) dTDP-4-dehydro-beta-L-rhamnose <=> dTDP-L-rhamnose. dTDP-L-rhamnose + NADP+ <=> dTDP-4-dehydro-beta-L-rhamnose + NADPH + H+ (R02777, EC 1.1.1.133). Catalysed by dTDP-4-dehydrorhamnose reductase: rfbD (F1C79_19905), rfbD (F1C79_22365), F1C79_28565.

Phenylalanine biosynthesis, chorismate => phenylpyruvate => phenylalanine (module M00024, complete in this genome)
(1) Chorismate <=> Prephenate (R01715, EC 5.4.99.5). Catalysed by chorismate mutase / prephenate dehydratase: pheA (F1C79_02150).
(2) Prephenate <=> Phenylpyruvate. Prephenate <=> Phenylpyruvate + H2O + CO2 (R01373, EC 4.2.1.51). Catalysed by chorismate mutase / prephenate dehydratase: pheA.
(3) Phenylpyruvate <=> L-Phenylalanine. L-Phenylalanine + 2-Oxoglutarate <=> Phenylpyruvate + L-Glutamate (R00694, EC 2.6.1.57, 2.6.1.9). Catalysed by histidinol-phosphate aminotransferase: F1C79_02160, F1C79_30655; aromatic-amino-acid transaminase: F1C79_14255.

C10-C20 isoprenoid biosynthesis, bacteria (module M00364, complete in this genome)
(1) Dimethylallyl diphosphate + Isopentenyl diphosphate <=> Geranyl diphosphate. Dimethylallyl diphosphate + Isopentenyl diphosphate <=> Diphosphate + Geranyl diphosphate (R01658, EC 2.5.1.1). Catalysed by geranylgeranyl diphosphate synthase, type II: ispA (F1C79_29280).
(2) Geranyl diphosphate + Isopentenyl diphosphate <=> trans,trans-Farnesyl diphosphate. Geranyl diphosphate + Isopentenyl diphosphate <=> Diphosphate + trans,trans-Farnesyl diphosphate (R02003, EC 2.5.1.10). Catalysed by geranylgeranyl diphosphate synthase, type II: ispA.
(3) trans,trans-Farnesyl diphosphate + Isopentenyl diphosphate <=> Geranylgeranyl diphosphate. trans,trans-Farnesyl diphosphate + Isopentenyl diphosphate <=> Diphosphate + Geranylgeranyl diphosphate (R02061, EC 2.5.1.29). Catalysed by geranylgeranyl diphosphate synthase, type II: ispA.

Tyrosine biosynthesis, chorismate => arogenate => tyrosine (module M00040, complete in this genome)
(1) Chorismate <=> Prephenate. Reaction R01715 (pheA), as in step 1 of module M00024.
(2) Prephenate <=> L-Arogenate. Oxaloacetate + L-Arogenate <=> L-Aspartate + Prephenate (R01731, EC 2.6.1.57). Catalysed by aromatic-amino-acid transaminase: F1C79_14255.
(3) L-Arogenate <=> L-Tyrosine. L-Arogenate + NAD+ <=> L-Tyrosine + CO2 + NADH + H+ (R00732, EC 1.3.1.43). Catalysed by cyclohexadieny/prephenate dehydrogenase / 3-phosphoshikimate 1-carboxyvinyltransferase: F1C79_02165.

Cysteine biosynthesis, serine => cysteine (module M00021, complete in this genome)
(1) L-Serine <=> O-Acetyl-L-serine. L-Serine + Acetyl-CoA <=> O-Acetyl-L-serine + CoA (R00586, EC 2.3.1.30). Catalysed by serine O-acetyltransferase: F1C79_08475, cysE (F1C79_17175).
(2) O-Acetyl-L-serine + Hydrogen sulfide <=> L-Cysteine. O-Acetyl-L-serine + Hydrogen sulfide <=> L-Cysteine + Acetate (R00897, EC 2.5.1.47). Catalysed by cysteine synthase: cysK (F1C79_15290).

Heme biosynthesis, plants and bacteria, glutamate => heme (module M00121, partly present)
(1) L-Glutamate <=> L-Glutamyl-tRNA(Glu). tRNA(Glu) + L-Glutamate + ATP <=> L-Glutamyl-tRNA(Glu) + Diphosphate + AMP (R05578, EC 6.1.1.17). Catalysed by glutamyl-tRNA synthetase: F1C79_14230.
(2) L-Glutamyl-tRNA(Glu) <=> (S)-4-Amino-5-oxopentanoate. L-Glutamyl-tRNA(Glu) + NADPH + H+ <=> (S)-4-Amino-5-oxopentanoate + tRNA(Glu) + NADP+ (R04109, EC 1.2.1.70). Catalysed by glutamyl-tRNA reductase: F1C79_19145.
(3) (S)-4-Amino-5-oxopentanoate <=> 5-Aminolevulinate. 5-Aminolevulinate <=> (S)-4-Amino-5-oxopentanoate (R02272, EC 5.4.3.8). Catalysed by glutamate-1-semialdehyde 2,1-aminomutase: F1C79_24055.
(4) 5-Aminolevulinate <=> Porphobilinogen. 2 5-Aminolevulinate <=> Porphobilinogen + 2 H2O (R00036, EC 4.2.1.24). Catalysed by porphobilinogen synthase: hemB (F1C79_26180).
(5) Porphobilinogen <=> Hydroxymethylbilane. 4 Porphobilinogen + H2O <=> Hydroxymethylbilane + 4 Ammonia (R00084, EC 2.5.1.61). Catalysed by hydroxymethylbilane synthase: hemC (F1C79_26090).
(6) Hydroxymethylbilane <=> Uroporphyrinogen III. Reaction R03165. No gene is listed for this step.
(7) Uroporphyrinogen III <=> Coproporphyrinogen III. Uroporphyrinogen III <=> Coproporphyrinogen III + 4 CO2 (R03197, EC 4.1.1.37). Catalysed by uroporphyrinogen decarboxylase: hemE (F1C79_21520).
(8) Coproporphyrinogen III <=> Protoporphyrinogen IX. Coproporphyrinogen III + Oxygen <=> Protoporphyrinogen IX + 2 CO2 + 2 H2O (R03220, EC 1.3.3.3). Catalysed by coproporphyrinogen III oxidase: hemF (F1C79_24785). Alternatively: Coproporphyrinogen III + 2 S-Adenosyl-L-methionine <=> Protoporphyrinogen IX + 2 CO2 + 2 L-Methionine + 2 5'-Deoxyadenosine (R06895, EC 1.3.98.3). Catalysed by oxygen-independent coproporphyrinogen III oxidase: hemN (F1C79_11200), hemN (F1C79_12560).
(9) Protoporphyrinogen IX => Protoporphyrin. Protoporphyrinogen IX + 3 Acceptor <=> Protoporphyrin + 3 Reduced acceptor (R12605, EC 1.3.99.-). Catalysed by protoporphyrinogen IX oxidase: hemJ (F1C79_28105).
(10) Protoporphyrin <=> Heme. Protoporphyrin + Fe2+ <=> Heme + 2 H+ (R00310, EC 4.98.1.1). Catalysed by protoporphyrin/coproporphyrin ferrochelatase: F1C79_19090.

C5 isoprenoid biosynthesis, non-mevalonate pathway (module M00096, partly present)
(1) D-Glyceraldehyde 3-phosphate + Pyruvate <=> 1-Deoxy-D-xylulose 5-phosphate. Reaction R05636. No gene is listed for this step.
(2) 1-Deoxy-D-xylulose 5-phosphate <=> 2-C-Methyl-D-erythritol 4-phosphate. 2-C-Methyl-D-erythritol 4-phosphate + NADP+ <=> 1-Deoxy-D-xylulose 5-phosphate + NADPH + H+ (R05688, EC 1.1.1.267). Catalysed by 1-deoxy-D-xylulose-5-phosphate reductoisomerase: F1C79_01465.
(3) 2-C-Methyl-D-erythritol 4-phosphate <=> 4-(Cytidine 5'-diphospho)-2-C-methyl-D-erythritol. 2-C-Methyl-D-erythritol 4-phosphate + CTP <=> 4-(Cytidine 5'-diphospho)-2-C-methyl-D-erythritol + Diphosphate (R05633, EC 2.7.7.60). Catalysed by 2-C-methyl-D-erythritol 4-phosphate cytidylyltransferase: ispD (F1C79_01545).
(4) 4-(Cytidine 5'-diphospho)-2-C-methyl-D-erythritol <=> 2-Phospho-4-(cytidine 5'-diphospho)-2-C-methyl-D-erythritol. 4-(Cytidine 5'-diphospho)-2-C-methyl-D-erythritol + ATP <=> 2-Phospho-4-(cytidine 5'-diphospho)-2-C-methyl-D-erythritol + ADP (R05634, EC 2.7.1.148). Catalysed by 4-diphosphocytidyl-2-C-methyl-D-erythritol kinase: ispE (F1C79_19160).
(5) 2-Phospho-4-(cytidine 5'-diphospho)-2-C-methyl-D-erythritol <=> 2-C-Methyl-D-erythritol 2,4-cyclodiphosphate. 2-Phospho-4-(cytidine 5'-diphospho)-2-C-methyl-D-erythritol <=> 2-C-Methyl-D-erythritol 2,4-cyclodiphosphate + CMP (R05637, EC 4.6.1.12). Catalysed by 2-C-methyl-D-erythritol 2,4-cyclodiphosphate synthase: ispF (F1C79_01575).
(6) 2-C-Methyl-D-erythritol 2,4-cyclodiphosphate <=> 1-Hydroxy-2-methyl-2-butenyl 4-diphosphate. 2-C-Methyl-D-erythritol 2,4-cyclodiphosphate + 2 Reduced ferredoxin <=> 1-Hydroxy-2-methyl-2-butenyl 4-diphosphate + H2O + 2 Oxidized ferredoxin (R08689, EC 1.17.7.1). Catalysed by (E)-4-hydroxy-3-methylbut-2-enyl-diphosphate synthase: ispG (F1C79_17110). Alternatively: 1-Hydroxy-2-methyl-2-butenyl 4-diphosphate + H2O + Oxidized flavodoxin <=> 2-C-Methyl-D-erythritol 2,4-cyclodiphosphate + Reduced flavodoxin (R10859, EC 1.17.7.3). Catalysed by (E)-4-hydroxy-3-methylbut-2-enyl-diphosphate synthase: ispG.
(7) 1-Hydroxy-2-methyl-2-butenyl 4-diphosphate <=> Isopentenyl diphosphate. 1-Hydroxy-2-methyl-2-butenyl 4-diphosphate + 2 Reduced ferredoxin + 2 H+ <=> Isopentenyl diphosphate + 2 Oxidized ferredoxin + H2O (R05884, EC 1.17.7.4). Catalysed by 4-hydroxy-3-methylbut-2-en-1-yl diphosphate reductase: ispH (F1C79_29870).
(8) Isopentenyl diphosphate <=> Dimethylallyl diphosphate (R01123, EC 5.3.3.2). Catalysed by isopentenyl-diphosphate Delta-isomerase: F1C79_20360.

Lysine biosynthesis, DAP aminotransferase pathway, aspartate => lysine (module M00527, partly present)
(1) L-Aspartate <=> 4-Phospho-L-aspartate. Reaction R00480 (F1C79_02335), as in step 1 of module M00018.
(2) 4-Phospho-L-aspartate <=> L-Aspartate 4-semialdehyde. Reaction R02291 (asd), as in step 2 of module M00018.
(3) L-Aspartate 4-semialdehyde <=> (2S,4S)-4-Hydroxy-2,3,4,5-tetrahydrodipicolinate. L-Aspartate 4-semialdehyde + Pyruvate <=> (2S,4S)-4-Hydroxy-2,3,4,5-tetrahydrodipicolinate + H2O (R10147, EC 4.3.3.7). Catalysed by 4-hydroxy-tetrahydrodipicolinate synthase: dapA (F1C79_08480), F1C79_16065.
